Tryptophan metabolism in Corynebacterium efficiens (strain DSM 44549 / YS-314 / AJ 12310 / JCM 11189 / NBRC 100395)
Subsystem of Path2Models BMID000000141071, a genome-scale metabolic model of Corynebacterium efficiens (strain DSM 44549 / YS-314 / AJ 12310 / JCM 11189 / NBRC 100395). It holds 11 reactions and 21 genes.
The model assigns no subsystems; reactions are grouped by the KEGG pathway of their KEGG reaction, so a group may be only a fragment of its pathway. Arrows are two-way because the pipeline did not curate directions.

- CoA + acetoacetyl-CoA(4-) <=> 2 acetyl-CoA(4-) in the intracellular. Acetyl-CoA:acetyl-CoA C-acetyltransferase (EC 2.3.1.16, 2.3.1.9), encoded by CE0731 or CE2295.
- 2 H(+) + 2 hydrogen peroxide + 2 superoxide + Cinnavalininate <=> 2 3-hydroxyanthranilate + 4 dioxygen in the intracellular. R02670 (EC 1.11.1.21, 1.11.1.6), encoded by CE0072 or CE0224.
- H(+) + (5-hydroxyindol-3-yl)acetate + hydrogen peroxide <=> (5-hydroxyindol-3-yl)acetaldehyde + H2O + dioxygen in the intracellular. 5-hydroxyindoleacetaldehyde:oxygen oxidoreductase (EC 1.2.3.1), encoded by CE0079 or CE0555 or CE2625.
- 2 H(+) + NADH(2-) + (5-hydroxyindol-3-yl)acetate <=> (5-hydroxyindol-3-yl)acetaldehyde + H2O + NAD(+) in the intracellular. 5-Hydroxyindoleacetaldehyde:NAD+ oxidoreductase (EC 1.2.1.3), encoded by CE0079 or CE0555 or CE2625.
- H(+) + NADH(2-) + acetoacetyl-CoA(4-) <=> (S)-3-hydroxybutanoyl-CoA(4-) + NAD(+) in the intracellular. (S)-3-Hydroxybutanoyl-CoA:NAD+ oxidoreductase (EC 1.1.1.157, 1.1.1.211, 1.1.1.35), encoded by CE0722 or CE0323 or CE0675 or CE2775.
- H2O + crotonoyl-CoA(4-) <=> (S)-3-hydroxybutanoyl-CoA(4-) in the intracellular. (S)-3-Hydroxybutanoyl-CoA hydro-lyase (EC 4.2.1.-, 4.2.1.116, 4.2.1.17, 4.2.1.55), encoded by CE0322 or MetaCyc_GJW8_333_MONOMER or MetaCyc_GJW8_2832_MONOMER or MetaCyc_GJW8_685_MONOMER.
- CoA + 2-oxoadipate(2-) + NAD(+) <=> NADH(2-) + CO(2) + glutaryl-CoA(5-) in the intracellular. 2-oxoadipate dehydrogenase complex (EC 1.2.1.52, 1.2.4.2, 1.8.1.4, 2.3.1.61), encoded by CE1190.
- CO(2) + crotonoyl-CoA(4-) + a reduced electron-transfer flavoprotein <=> Electron-transferring flavoprotein + glutaryl-CoA(5-) in the intracellular. Glutaryl-CoA:(acceptor) 2,3-oxidoreductase (decarboxylating) (EC 1.3.8.6, 1.3.99.7), encoded by CE0324 or CE0723 or CE0729 or CE2777.
- H2O + indole-3-acetaldehyde + NAD(+) <=> 2 H(+) + NADH(2-) + indole-3-acetate in the intracellular. Indole-3-acetaldehyde:NAD+ oxidoreductase (EC 1.2.1.3), encoded by CE0079 or CE0555 or CE2625.
- H2O + indole-3-acetamide <=> NH4(+) + indole-3-acetate in the intracellular. Indole-3-acetamide amidohydrolase (EC 3.5.1.4), encoded by MetaCyc_GJW8_723_MONOMER.
- H2O + quinolinate(2-) <=> cis,cis-2-amino-3-(3-oxoprop-1-enyl)but-2-enedioate in the intracellular. R04293, no gene assigned.